AGORA2 Streptococcus cristatus LRIIBV4: Lysine metabolism
Organism: Streptococcus cristatus LRIIBV4
4 reactions and 3 genes.

1. Acetyl-L,L-diaminopimelate aminotransferase, EC 2.6.1.-
   2-Oxoglutarate + N6-Acetyl-LL-2,6-diaminoheptanedioate <-> N Acetyl L 2 amino 6 oxopimelate + L-glutamate  (cytosol)
   Genes: ADF95_RS03325

2. N-acetyl-L,L-diaminopimelate deacetylase irreversible
   Water + N6-Acetyl-LL-2,6-diaminoheptanedioate -> LL-2,6-Diaminoheptanedioate + Acetate  (cytosol)
   Genes: ADF95_RS05500

3. diaminopimelate decarboxylase, EC 4.1.1.20
   meso-2,6-Diaminoheptanedioate + proton -> Carbon dioxide + L-lysine  (cytosol)
   Genes: ADF95_RS06375

4. L-2-Amino-6-oxopimelate conversion to 2,3,4,5-Tetrahydrodipicolinate (spontaneous)
   L-2-Amino-6-oxopimelate -> Water + proton + 2,3,4,5-Tetrahydrodipicolinate  (cytosol)